Path2Models BMID000000142845: genome-scale metabolic model of Marinobacter adhaerens (strain HP15)
Generated automatically from KEGG and MetaCyc with the SuBliMinaL Toolbox for the Path2Models project (PMID 24180668). The file also holds 1039 placeholder transport steps without genes, one for each metabolite, which are not listed.

The model has 1032 reactions, 2020 metabolites and 684 genes. Metabolites by compartment: intracellular 994, extracellular 993, biomass 33.
The model assigns no subsystems; reactions are grouped by the KEGG pathway of their KEGG reaction, so a group may be only a fragment of its pathway. Arrows are two-way because the pipeline did not curate directions.

Subsystems (reactions, genes):
- Purine metabolism: 73, 59
- Arginine and proline metabolism: 51, 50
- Fatty acid biosynthesis: 44, 21
- Pyrimidine metabolism: 42, 44
- Pyruvate metabolism: 38, 64
- Glycolysis / Gluconeogenesis: 37, 48
- Cysteine and methionine metabolism: 35, 27
- Glycine, serine and threonine metabolism: 33, 32
- Fatty acid degradation: 32, 24
- Alanine, aspartate and glutamate metabolism: 30, 31
- Valine, leucine and isoleucine degradation: 28, 40
- Carbon fixation pathways in prokaryotes: 27, 66
- Phenylalanine, tyrosine and tryptophan biosynthesis: 27, 23
- Amino sugar and nucleotide sugar metabolism: 26, 23
- Glyoxylate and dicarboxylate metabolism: 26, 40
- Methane metabolism: 25, 37
- Citrate cycle (TCA cycle): 25, 39
- One carbon pool by folate: 24, 14
- Valine, leucine and isoleucine biosynthesis: 24, 19
- Folate biosynthesis: 24, 19
- Ubiquinone and other terpenoid-quinone biosynthesis: 23, 15
- Aminoacyl-tRNA biosynthesis: 23, 27
- Porphyrin and chlorophyll metabolism: 23, 19
- Reactions with no subsystem: 22, 47
- Butanoate metabolism: 22, 50
- Fatty acid elongation: 21, 21
- Glycerophospholipid metabolism: 21, 22
- Propanoate metabolism: 20, 31
- Benzoate degradation: 19, 39
- Pantothenate and CoA biosynthesis: 19, 23
- Xylene degradation: 19, 16
- Carbon fixation in photosynthetic organisms: 18, 20
- Phenylalanine metabolism: 18, 34
- Pentose phosphate pathway: 17, 15
- Lipopolysaccharide biosynthesis: 17, 15
- Biotin metabolism: 17, 17
- Starch and sucrose metabolism: 16, 17
- Glutathione metabolism: 16, 15
- Terpenoid backbone biosynthesis: 16, 17
- Nitrogen metabolism: 15, 17
- Lysine biosynthesis: 15, 16
- Nicotinate and nicotinamide metabolism: 15, 12
- Peptidoglycan biosynthesis: 14, 10
- Biosynthesis of unsaturated fatty acids: 13, 19
- Sulfur metabolism: 13, 9
- Geraniol degradation: 12, 15
- Fructose and mannose metabolism: 11, 9
- Vitamin B6 metabolism: 11, 7
- Thiamine metabolism: 10, 9
- Galactose metabolism: 9, 6
- Tryptophan metabolism: 9, 25
- Histidine metabolism: 9, 11
- Selenocompound metabolism: 9, 8
- Riboflavin metabolism: 9, 6
- Taurine and hypotaurine metabolism: 8, 12
- Chlorocyclohexane and chlorobenzene degradation: 8, 10
- Chloroalkane and chloroalkene degradation: 8, 6
- Fluorobenzoate degradation: 8, 3
- Lysine degradation: 7, 20
- Streptomycin biosynthesis: 7, 11
- Inositol phosphate metabolism: 6, 6
- Cyanoamino acid metabolism: 6, 6
- Tyrosine metabolism: 6, 7
- D-Glutamine and D-glutamate metabolism: 6, 11
- beta-Alanine metabolism: 6, 10
- Carotenoid biosynthesis: 6, 1
- Glycerolipid metabolism: 5, 10
- C5-Branched dibasic acid metabolism: 5, 11
- Dioxin degradation: 5, 9
- Ether lipid metabolism: 5, 3
- Aminobenzoate degradation: 4, 12
- Styrene degradation: 4, 6
- Polyketide sugar unit biosynthesis: 4, 7
- Arachidonic acid metabolism: 4, 4
- Lipoic acid metabolism: 4, 2
- Pentose and glucuronate interconversions: 3, 4
- Synthesis and degradation of ketone bodies: 3, 11
- Glucosinolate biosynthesis: 3, 4
- Toluene degradation: 3, 7
- Phenylpropanoid biosynthesis: 3, 1
- Isoquinoline alkaloid biosynthesis: 2, 4
- Tropane, piperidine and pyridine alkaloid biosynthesis: 2, 4
- Caprolactam degradation: 2, 7
- D-Alanine metabolism: 2, 2
- alpha-Linolenic acid metabolism: 2, 1
- Naphthalene degradation: 2, 1
- Limonene and pinene degradation: 2, 5
- Retinol metabolism: 2, 1
- Ascorbate and aldarate metabolism: 1, 2
- Atrazine degradation: 1, 3
- Novobiocin biosynthesis: 1, 4
- Benzoxazinoid biosynthesis: 1, 1
- Butirosin and neomycin biosynthesis: 1, 1
- Biosynthesis of vancomycin group antibiotics: 1, 2
- Tetracycline biosynthesis: 1, 4
- Aflatoxin biosynthesis: 1, 4
- Linoleic acid metabolism: 1, 1
- Zeatin biosynthesis: 1, 1
- Biosynthesis of ansamycins: 1, 1
- Phosphonate and phosphinate metabolism: 1, 1

Biomass reaction BIOMASS_REACTION: glycine + L-tyrosine zwitterion + L-aspartate(1-) + L-lysinium(1+) + L-threonine zwitterion + L-isoleucine zwitterion + L-leucine zwitterion + L-valine zwitterion + L-argininium(1+) + L-asparagine zwitterion + glutamate(1-) + L-glutamine zwitterion + L-proline + L-histidine zwitterion + L-alanine zwitterion + L-serine + L-cysteine zwitterion + L-methionine zwitterion + L-phenylalanine + L-tryptophan zwitterion + AMP + GMP(3-) + CMP + UMP(2-) + dAMP + dGMP(2-) + dCMP(2-) + dTMP + glycogen + ATP => ADP + phosphate + biomass